A KEGG organism pathway
Organism: Nonlabens ponticola (Prokaryotes > Bacteria > Bacteroidota > Nonlabens)
Genes are placed on KEGG's reference pathway by orthology. The organism may not use every step.
Only part of this genome's gene assignments is listed here.

## Reactions
* Sulfate => Adenylyl sulfate. ATP + Sulfate <=> Diphosphate + Adenylyl sulfate (R00529, EC 2.7.7.4). Catalysed by sulfate adenylyltransferase subunit 2: cysD (EJ995_04625).
* 3'-Phosphoadenylyl sulfate => Sulfite. Thioredoxin + 3'-Phosphoadenylyl sulfate <=> Thioredoxin disulfide + Sulfite + Adenosine 3',5'-bisphosphate (R02021, EC 1.8.4.8). Catalysed by phosphoadenosine phosphosulfate reductase: EJ995_04620.

Name of this pathway: Sulfur cycle - Nonlabens ponticola
KEGG pathway noj01320
Class: Pathway map
